One subsystem of Halomonas_elongata_DL7_SEED_model (elenagasl/regolith-fertilization-models), a genome-scale metabolic model of Halomonas elongata: 16 reactions and 25 genes.
The model file names no subsystems; reactions are grouped by the subsystem or pathway that their identifiers have in BiGG, VMH, KEGG or MetaCyc, so a group may be only a fragment of its pathway.

1. N-Acetyl-L-aspartate amidohydrolase, EC 3.5.1.15
   H2O + N-Acetyl-L-aspartate ⇌ Acetate + L-Aspartate  (cytosol_0)
   Genes: fig|2746.29.peg.2957

2. L-Aspartic acid:oxygen oxidoreductase (deaminating), EC 1.4.3.16, 1.4.3.2
   H2O + O2 + L-Aspartate → NH3 + H2O2 + Oxaloacetate  (cytosol_0)
   Genes: fig|2746.29.peg.2075

3. L-Aspartate:2-oxoglutarate aminotransferase, EC 2.6.1.1
   2-Oxoglutarate + L-Aspartate ⇌ L-Glutamate + Oxaloacetate  (cytosol_0)
   Genes: fig|2746.29.peg.2183 or fig|2746.29.peg.2285 or fig|2746.29.peg.66 or fig|2746.29.peg.1373 or fig|2746.29.peg.2955 or fig|2746.29.peg.2416 or fig|2746.29.peg.1957 or fig|2746.29.peg.498

4. L glutamine D fructose 6 phosphate isomerase deaminating, EC 2.6.1.16
   L-Glutamine + D-fructose-6-phosphate ⇌ L-Glutamate + D-Glucosamine phosphate  (cytosol_0)
   Genes: fig|2746.29.peg.1094

5. S 1 pyrroline 5 carboxylate NAD plus oxidoreductase, EC 1.5.1.12
   2 H2O + NAD + 1-Pyrroline-5-carboxylate ⇌ NADH + L-Glutamate + H+  (cytosol_0)
   Genes: fig|2746.29.peg.865

6. L-Glutamate:NAD+ oxidoreductase (deaminating), EC 1.4.1.2, 1.4.1.3, 1.4.1.4
   H2O + NAD + L-Glutamate ⇌ NADH + NH3 + 2-Oxoglutarate + H+  (cytosol_0)
   Genes: fig|2746.29.peg.2280

7. 4-Aminobutanoate:2-oxoglutarate aminotransferase, EC 2.6.1.19
   2-Oxoglutarate + GABA ⇌ L-Glutamate + 4-Oxobutanoate  (cytosol_0)
   Genes: fig|2746.29.peg.2317

8. L-Glutamate:ammonia ligase (ADP-forming), EC 6.3.1.2
   ATP + NH3 + L-Glutamate → ADP + Phosphate + L-Glutamine + H+  (cytosol_0)
   Genes: fig|2746.29.peg.135

9. L-Glutamine amidohydrolase, EC 3.5.1.2, 3.5.1.38, 6.3.5.4
   H2O + L-Glutamine → NH3 + L-Glutamate  (cytosol_0)
   Genes: fig|2746.29.peg.349

10. L-Glutamate:NADP+ oxidoreductase (transaminating), EC 1.4.1.13
   NADP + 2 L-Glutamate ⇌ NADPH + 2-Oxoglutarate + L-Glutamine + H+  (cytosol_0)
   Genes: fig|2746.29.peg.3046 and fig|2746.29.peg.3045

11. Succinate-semialdehyde:NADP+ oxidoreductase, EC 1.2.1.16, 1.2.1.79
   H2O + NADP + 4-Oxobutanoate → NADPH + Succinate + 2 H+  (cytosol_0)
   Genes: fig|2746.29.peg.1294 or fig|2746.29.peg.2316

12. L-Citrulline:L-aspartate ligase (AMP-forming), EC 6.3.4.5
   ATP + L-Aspartate + Citrulline ⇌ PPi + AMP + 2 H+ + L-Argininosuccinate  (cytosol_0)
   Genes: fig|2746.29.peg.1935

13. 2 Nomega L argininosuccinate arginine lyase fumarate forming, EC 4.3.2.1
   L-Argininosuccinate ⇌ L-Arginine + Fumarate  (cytosol_0)
   Genes: fig|2746.29.peg.3626

14. L-Asparagine amidohydrolase, EC 3.5.1.1, 3.5.1.38
   H2O + L-Asparagine ⇌ NH3 + L-Aspartate  (cytosol_0)
   Genes: fig|2746.29.peg.1602

15. Carbon dioxide ammonia ligase ADP forming carbamate phosphorylating, EC 6.3.4.16, 6.3.4.16-
   H2O + 2 ATP + CO2 + NH3 ⇌ 2 ADP + Phosphate + 3 H+ + Carbamoylphosphate  (cytosol_0)
   Genes: fig|2746.29.peg.3044

16. L-Alanine:NAD+ oxidoreductase (deaminating), EC 1.4.1.1
   H2O + NAD + L-Alanine ⇌ NADH + NH3 + Pyruvate + H+  (cytosol_0)
   Genes: fig|2746.29.peg.3116

Genes: fig|2746.29.peg.1294, fig|2746.29.peg.2316, fig|2746.29.peg.2075, fig|2746.29.peg.3626, fig|2746.29.peg.2957, fig|2746.29.peg.1094, fig|2746.29.peg.865, fig|2746.29.peg.2280, fig|2746.29.peg.2317, fig|2746.29.peg.135, fig|2746.29.peg.3044, fig|2746.29.peg.349, fig|2746.29.peg.3116, fig|2746.29.peg.2183, fig|2746.29.peg.2285, fig|2746.29.peg.66, fig|2746.29.peg.1373, fig|2746.29.peg.2955, fig|2746.29.peg.2416, fig|2746.29.peg.1957, fig|2746.29.peg.498, fig|2746.29.peg.1935, fig|2746.29.peg.3046, fig|2746.29.peg.3045, fig|2746.29.peg.1602

Subsystem: Alanine, aspartate and glutamate metabolism